SRR9275180.asm1 (Gibbons-Lab/2021_microbiome_course_data): Redox Metabolism
Organism: an organism or community that the file does not name
5 reactions and 5 genes.
The model file names no subsystems; reactions are grouped by the subsystem or pathway that their identifiers have in BiGG, VMH, KEGG or MetaCyc, so a group may be only a fragment of its pathway.

- Formaldehyde + H2O + NAD+ → Formate + 2 H+ + NADH in the cytosol. Aldehyde dehydrogenase  formaldehyde  NAD (EC 1.2.1.46), encoded by k141_25_41 or k141_25_5 or k141_61_77. Rhea 16425, 16426; KEGG R00604; MetaNetX MNXR95732.
- ATP + CoA + Formate ⇌ AMP + Formyl-CoA(4-) + Diphosphate in the cytosol. FORMCOAL, no gene assigned. MetaNetX MNXR99618.
- Formyl-CoA(4-) + H2O → CoA + Formate + H+ in the cytosol. Formyl coa hydrolase (EC 3.1.2.10), encoded by k141_56_1. Rhea 19741, 19742; KEGG R00521; MetaNetX MNXR99473.
- Carboxymycobactin T (R=8 carbon, final carbon is carboxyl group) [cytosol] + Iron (Fe3+) [extracellular space] → Iron(III) chelated carboxymycobactin T (R=8 carbon, final carbon is carboxyl group) [cytosol]. CMCBTFL, encoded by k141_36_17. MetaNetX MNXR96798.
- Iron(III) chelated carboxymycobactin T (R=8 carbon, final carbon is carboxyl group) → Carboxymycobactin T (R=8 carbon, final carbon is carboxyl group) + Iron (Fe3+) + H+ in the cytosol. CMCBTFU, encoded by k141_36_17. MetaNetX MNXR96799.

Genes: k141_25_41, k141_25_5, k141_61_77, k141_36_17, k141_56_1